AGORA2 Staphylococcus aureus M0427: Pyrimidine synthesis
Organism: Staphylococcus aureus M0427
23 reactions and 14 genes.

reaction | equation | compartment | EC | gene rule | PMID
CBPS: Carbamoyl-Phosphate Synthase (Glutamine-Hydrolysing) | 2 ATP + L-glutamine + Water + Bicarbonate => 2 ADP + Carbamoyl phosphate + L-glutamate + 2 proton + hydrogenphosphate | cytosol | 6.3.5.5 | 1157029.3.1086_4.peg or 1157029.3.1087_1.peg | -
ASPCT: aspartate carbamoyltransferase | L-aspartate + Carbamoyl phosphate => N-Carbamoyl-L-aspartate + proton + hydrogenphosphate | cytosol | 2.1.3.2 | 1157029.3.1084_5.peg | -
DHORTS: Dihydroorotase | (S)-dihydroorotate + Water <=> N-Carbamoyl-L-aspartate + proton | cytosol | 3.5.2.3 | 1157029.3.1085_6.peg | -
CTPS2: CTP Synthase (Glutamine) | ATP + L-glutamine + Water + UTP => ADP + CTP + L-glutamate + 2 proton + hydrogenphosphate | cytosol | 6.3.4.2 | 1157029.3.1992_19.peg | -
DHORD2: dihydoorotic acid dehydrogenase (quinone8) | (S)-dihydroorotate + Ubiquinone-8 => Orotate + Ubiquinol-8 | cytosol | 1.3.5.2 | 1157029.3.2449_12.peg | -
OROTPT: Orotidine-5-phosphate pyrophosphate phosphoribosyltransferase | Orotate + 5-Phospho-alpha-D-ribose 1-diphosphate => Orotidine 5-phosphate + Diphosphate | cytosol | 2.4.2.10 | 1157029.3.1089_13.peg | -
OMPDC: Orotidine-5-Phosphate Decarboxylase | proton + Orotidine 5-phosphate => Carbon dioxide + UMP | cytosol | 4.1.1.23 | 1157029.3.1088_14.peg | -
DHORD5: dihydroorotic acid (menaquinone-8) | (S)-dihydroorotate + Menaquinone 8 => Menaquinol 8 + Orotate | cytosol | 1.3.5.2 | 1157029.3.2449_12.peg | -
URIK1: Uridine Kinase (ATP:Uridine) | ATP + Uridine => ADP + proton + UMP | cytosol | 2.7.1.213, 2.7.1.48 | U11_RS11485 | -
URIK10: cytidine kinase (dCTP:Cytidine) | Cytidine + dCTP => CMP + dCDP + proton | cytosol | 2.7.1.48 | U11_RS11485 | -
URIK11: cytidine kinase (dUTP:Cytidine) | Cytidine + dUTP => CMP + dUDP + proton | cytosol | 2.7.1.48 | U11_RS11485 | -
URIK12: cytidine kinase (dATP:Cytidine) | Cytidine + dATP => CMP + dADP + proton | cytosol | 2.7.1.48 | U11_RS11485 | -
URIK13: cytidine kinase (dGTP:Cytidine) | Cytidine + dGTP => CMP + dGDP + proton | cytosol | 2.7.1.48 | U11_RS11485 | -
URIK14: cytidine kinase (dTTP:Cytidine) | Cytidine + dTTP => CMP + dTDP + proton | cytosol | 2.7.1.48 | U11_RS11485 | -
URIK2: uridine kinase (GTP:Uridine) | GTP + Uridine => GDP + proton + UMP | cytosol | 2.7.1.48 | U11_RS11485 | -
URIK3: uridine kinase (ITP:Uridine) | ITP(3-) + Uridine => proton + IDP(3-) + UMP | cytosol | 2.7.1.48 | U11_RS11485 | -
URIK4: uridine kinase (UTP:Uridine) | Uridine + UTP => proton + UDP + UMP | cytosol | 2.7.1.48 | U11_RS11485 | -
URIK5: uridine kinase (dCTP:Uridine) | dCTP + Uridine => dCDP + proton + UMP | cytosol | 2.7.1.48 | U11_RS11485 | -
URIK6: uridine kinase (dUTP:Uridine) | dUTP + Uridine => dUDP + proton + UMP | cytosol | 2.7.1.48 | U11_RS11485 | -
URIK7: uridine kinase (dATP:Uridine) | dATP + Uridine => dADP + proton + UMP | cytosol | 2.7.1.48 | U11_RS11485 | -
URIK8: uridine kinase (dGTP:Uridine) | dGTP + Uridine => dGDP + proton + UMP | cytosol | 2.7.1.48 | U11_RS11485 | -
URIK9: uridine kinase (dTTP:Uridine) | dTTP + Uridine => dTDP + proton + UMP | cytosol | 2.7.1.48 | U11_RS11485 | -
YUMPS: yUMP synthetase | alpha-D-Ribose 5-phosphate + uracil <=> Water + Pseudouridine 5-phosphate | cytosol | 4.2.1.70 | (U11_RS09820 and U11_RS14525) or (unknown gene and U11_RS09450 and U11_RS10905 and unknown genes and U11_RS12160) | -